Reactions with no subsystem in Saccharomyces cerevisiae S288C
Subsystem of Results_151006_Aerobic_0.25_iMM904_NADcorrected_1127_FTHFLm_Rintala_Aerobic (tlawrence3/Tasmanian-Devil), a genome-scale metabolic model of Saccharomyces cerevisiae S288C. It holds 5 reactions and 6 genes.

- Ethanol + NAD+ -> Acetaldehyde + H + Nicotinamide adenine dinucleotide reduced in the cytosol. R_ALCD2if, encoded by ADH2 [YMR303C].
- L Glutamate 5 semialdehyde <-> 1 Pyrroline 5 carboxylate + H2O + H in the cytosol. R_G5SADr, no gene assigned.
- 2_Oxoglutarate + H + Nicotinamide adenine dinucleotide phosphate reduced + Ammonium -> L_Glutamate + H2O + NADP+ in the cytosol. R_GLUDyi, encoded by GDH1 [YOR375C] or GDH3 [YAL062W].
- Dihydrolipoamide + NAD+ -> H + Lipoamide + Nicotinamide adenine dinucleotide reduced in the mitochondrion. R_PDHcm, encoded by KGD1 [YIL125W] and KGD2 [YDR148C] and LPD1 [YFL018C].
- ATP + Thiamin_monophosphate <-> ADP + Thiamine_diphosphate in the cytosol. R_TMPKr, no gene assigned.

Genes: ADH2, GDH1, GDH3, KGD1, KGD2, LPD1